blankName (saezlab/metabo-usecases): Galactose metabolism
Organism: an organism or community that the file does not name
23 reactions and 29 genes.

- ATP + galactose => ADP + alpha-D-galactose-1-phosphate + H+ in the cytosol. MAR04130 (EC 2.7.1.6), encoded by Galk1 or Galk2. MetaNetX MNXR99985.
- glucose-1-phosphate + UDP-galactose <=> alpha-D-galactose-1-phosphate + UDP-glucose in the cytosol. UDP-glucose:alpha-D-galactose-1-phosphate uridylyltransferase (EC 2.7.7.12), encoded by Galt. Rhea 13989; KEGG R00955; MetaNetX MNXR105090.
- alpha-D-galactose-1-phosphate + H+ + UTP => PPi + UDP-galactose in the cytosol. UTP:alpha-D-galactose-1-phosphate uridylyltransferase (EC 2.7.7.12), encoded by Galt. Rhea 14209; KEGG R00502; MetaNetX MNXR100027.
- UDP-galactose <=> UDP-glucose in the cytosol. UDP-glucose 4-epimerase (EC 5.1.3.2), encoded by Gale. PMID 191453, 845161. Rhea 22168; KEGG R00291; MetaNetX MNXR105057.
- galactose-1-phosphate + UDP-glucose => glucose-1-phosphate + UDP-galactose in the cytosol. UDP-glucose:alpha-D-galactose-1-phosphate uridylyltransferase (EC 2.7.7.12), encoded by Galt. PMID 10993714. Rhea 13989; KEGG R00955; MetaNetX MNXR105090.
- glucose-1-phosphate + H+ + UTP => PPi + UDP-glucose in the cytosol. UTP:alpha-D-glucose-1-phosphate uridylyltransferase (EC 2.7.7.9), encoded by Ugp2. PMID 223665, 4433565, 4436332, 6318818, 6320876, 8612650. Rhea 19889; KEGG R00289; MetaNetX MNXR100022.
- H2O + sucrose => fructose + glucose in the extracellular. sucrose glucohydrolase (EC 3.2.1.10, 3.2.1.20, 3.2.1.48), encoded by Gaa or Ganc or Mgam or Sis. PMID 12055199. KEGG R00801; MetaNetX MNXR104638.
- 3-keto-beta-D-galactose + glucose <=> 3-ketolactose + H2O in the extracellular. 3-Ketolactose galactohydrolase (EC 3.2.1.23), encoded by Glb1 and Glb1l and Lct and Tmppe. PMID 3109378. KEGG R04783; MetaNetX MNXR105374, MNXR109113.
- lactose + NAD+ <=> 3-ketolactose + H+ + NADH in the extracellular. Lactose:(acceptor) 3-oxidoreductase (EC 1.1.99.13), no gene assigned. KEGG R01680; MetaNetX MNXR107115.
- ATP + galactose => ADP + galactose-1-phosphate + H+ in the cytosol. ATP:alpha-D-galactose 1-phosphotransferase (EC 2.7.1.6), encoded by Fam227b or Galk1 or Galk2. PMID 8908517. Rhea 13553; KEGG R01092; MetaNetX MNXR99985.
- H2O + lactose => galactose + glucose in the extracellular. Lactose galactohydrolase (EC 3.2.1.23, 3.2.1.108), encoded by Glb1 and Glb1l and Lct and Tmppe. PMID 6786877. Rhea 10076; KEGG R01100; MetaNetX MNXR101000.
- galactosylglycerol + H2O => galactose + glycerol in the extracellular. Galactosylglycerol galactohydrolase (EC 3.2.1.22, 3.2.1.23), encoded by Gla or Glb1 or Rpl36a. PMID 3569296. KEGG R01104; MetaNetX MNXR100115.
- glucose + UDP-galactose => H+ + lactose + UDP in the Golgi apparatus. UDP-alpha-D-galactose:D-glucose 4-beta-D-galactosyltransferase (EC 2.4.1.22), encoded by B4galt1 or B4galt2 or Lalba. Rhea 12404; KEGG R00503; MetaNetX MNXR105080.
- ATP + D-tagatose => ADP + D-tagatose-6-phosphate + H+ in the cytosol. ATP:D-tagatose 6-phosphotransferase (EC 2.7.1.3), encoded by Khk. Rhea 15513; KEGG R02927; MetaNetX MNXR100938.
- CDP + H+ + tagatose-1,6-bisphosphate <=> CTP + D-tagatose-6-phosphate in the cytosol. CTP:D-tagatose 6-phosphate 1-phosphotransferase (EC 2.7.1.11), encoded by Pfkl or Pfkm or Pfkp. PMID 131802, 1810251, 193556, 2987258, 6091737. KEGG R03237; MetaNetX MNXR105355, MNXR108039.
- D-tagatose-6-phosphate + ITP <=> H+ + IDP + tagatose-1,6-bisphosphate in the cytosol. ITP:D-tagatose 6-phosphate 1-phosphotransferase (EC 2.7.1.11), encoded by Pfkl or Pfkm or Pfkp. PMID 131802, 1810251. KEGG R03239; MetaNetX MNXR105356, MNXR108041.
- D-tagatose-6-phosphate <=> DHAP + glyceraldehyde in the cytosol. MAR08762 (EC 4.1.2.13), encoded by Aldoa or Aldob or Aldoc. MetaNetX MNXR99466.
- D-Tagatose 1-Phosphate <=> DHAP + glyceraldehyde in the cytosol. D-Tagatose 1-Phosphate D-Glyceraldehyde-3-Phosphate-Lyase (EC 4.1.2.13), encoded by Aldob. PMID 2996495, 6284103, 6298387. MetaNetX MNXR99463.
- H2O + lactose => galactose + glucose in the lysosome. MAR08764 (EC 3.2.1.108), encoded by Lct. KEGG R06114; MetaNetX MNXR101000.
- galactose + H+ + NADPH <=> galactitol + NADP+ in the cytosol. galactitol:NADP+ 1-oxidoreductase (EC 1.1.1.21), encoded by Akr1b1 or Akr1b8. Rhea 37967; KEGG R01095; MetaNetX MNXR100012.
- ATP + D-tagatose => ADP + H+ + D-Tagatose 1-Phosphate in the cytosol. Ketohexokinase (D-Tagatose) (EC 2.7.1.3), encoded by Khk. PMID 2996495, 6284103, 6298387. MetaNetX MNXR100938.
- galactose => beta-D-galactose in the nucleus. MAR20033 (EC 5.1.3.3), encoded by Galm. Rhea 28675; KEGG R10619; MetaNetX MNXR153745.
- galactose => beta-D-galactose in the cytosol. MAR20034 (EC 5.1.3.3), encoded by Galm. Rhea 28675; KEGG R10619; MetaNetX MNXR153745.

Genes: Ugp2, Gale, Galk1, Galk2, Galt, Gaa, Ganc, Mgam, Sis, Fam227b, Glb1, Glb1l, Lct, Tmppe, Gla, Rpl36a, Pfkl, Pfkm, Pfkp, B4galt1, B4galt2, Lalba, Khk, Aldoa, Aldob, Aldoc, Akr1b1, Akr1b8, Galm